SRR9222308.asm1 (Gibbons-Lab/2021_microbiome_course_data): Energy Production and Conversion
Organism: an organism or community that the file does not name
3 reactions and 3 genes.
The model file names no subsystems; reactions are grouped by the subsystem or pathway that their identifiers have in BiGG, VMH, KEGG or MetaCyc, so a group may be only a fragment of its pathway.

1. Salicin 6-phosphate glucohydrolase (6PHBG2)
   H2O + Salicin 6-phosphate <-> 2-(Hydroxymethyl)phenol + Beta D glucose 6 phosphate  (cytosol)
   Genes: k79_41_105

2. Glyceraldehyde-3-phosphate dehydrogenase (GAPD_1)
   Glyceraldehyde 3-phosphate + NAD+ + Phosphate -> 3-Phospho-D-glyceroyl phosphate + NADH + H+  (cytosol)
   Genes: k79_101_85

3. Phosphofructokinase (s7p) (PFK_4)
   ATP + Sedoheptulose 7-phosphate -> ADP + Sedoheptulose 1,7-bisphosphate + H+  (cytosol)
   Genes: k79_103_84

Genes: k79_41_105, k79_101_85, k79_103_84